AGORA2 Pseudomonas sp HPB0071: Glycolysis/gluconeogenesis
Organism: Pseudomonas sp HPB0071
31 reactions and 35 genes.
Reactions are grouped by the subsystem they have in other AGORA2 strains.

- Ethanol + Nicotinamide adenine dinucleotide <=> Acetaldehyde + proton + Nicotinamide adenine dinucleotide - reduced in the cytoplasm. alcohol dehydrogenase (ethanol) (EC 1.1.1.1, 1.1.1.71), encoded by HMPREF1487_RS06310 or HMPREF1487_RS06055 or HMPREF1487_RS10640 or HMPREF1487_RS09360 or HMPREF1487_RS24280.
- Acetaldehyde + Water + Nicotinamide adenine dinucleotide => Acetate + 2 proton + Nicotinamide adenine dinucleotide - reduced in the cytoplasm. Aldehyde Dehydrogenase (Acetaldehyde, NAD) (EC 1.2.1.3, 1.2.1.5), encoded by HMPREF1487_RS06060 or HMPREF1487_RS10780.
- Acetate + ATP + Coenzyme A => Acetyl-CoA + AMP + Diphosphate in the cytoplasm. Acetyl Coenzyme A Synthetase (EC 6.2.1.1), encoded by HMPREF1487_RS18530 or HMPREF1487_RS11510 or HMPREF1487_RS15755.
- S-Acetyldihydrolipoamide + Coenzyme A <=> Acetyl-CoA + dihydrolipoamide in the cytoplasm. pyruvate dehydrogenase (dihydrolipoamide) reversible (EC 2.3.1.12), encoded by HMPREF1487_RS12660.
- dihydrolipoamide + Nicotinamide adenine dinucleotide => proton + lipoamide + Nicotinamide adenine dinucleotide - reduced in the cytoplasm. pyruvate dehydrogenase (dihydrolipoamide dehydrogenase) (EC 1.8.1.4), encoded by HMPREF1487_RS16425.
- Acetaldehyde + Water + Nicotinamide adenine dinucleotide phosphate => Acetate + 2 proton + Nicotinamide adenine dinucleotide phosphate - reduced in the cytoplasm. Aldehyde Dehydrogenase (Acetaldehyde, NADP) (EC 1.2.1.-, 1.2.1.4, 1.2.1.5), encoded by HMPREF1487_RS06860.
- D-Glyceraldehyde + Water + Nicotinamide adenine dinucleotide => D-glycerate + 2 proton + Nicotinamide adenine dinucleotide - reduced in the cytoplasm. aldehyde dehydrogenase D glyceraldehyde NAD, encoded by HMPREF1487_RS10780 or HMPREF1487_RS06060.
- D-Glycerate 2-phosphate <=> Water + Phosphoenolpyruvate in the cytoplasm. Enolase (EC 4.2.1.11), encoded by HMPREF1487_RS14415.
- ADP + proton + Phosphoenolpyruvate => ATP + Pyruvate in the cytoplasm. Pyruvate Kinase (EC 2.7.1.40), encoded by HMPREF1487_RS03755.
- L-lactate + Nicotinamide adenine dinucleotide <=> proton + Nicotinamide adenine dinucleotide - reduced + Pyruvate in the cytoplasm. L-Lactate Dehydrogenase (EC 1.1.1.27), encoded by HMPREF1487_RS24290.
- ATP + Water + Pyruvate => AMP + 2 proton + Phosphoenolpyruvate + hydrogenphosphate in the cytoplasm. phosphoenolpyruvate synthase (EC 2.7.9.2), encoded by HMPREF1487_RS16345.
- GDP + proton + Phosphoenolpyruvate => GTP + Pyruvate in the cytoplasm. GTP:Pyruvate O2-Phosphotransferase (EC 2.7.1.40), encoded by HMPREF1487_RS03755.
- CDP + proton + Phosphoenolpyruvate => CTP + Pyruvate in the cytoplasm. CTP:Pyruvate O2-Phosphotransferase (EC 2.7.1.40), encoded by HMPREF1487_RS03755.
- proton + Phosphoenolpyruvate + UDP => Pyruvate + UTP in the cytoplasm. UTP:Pyruvate O2-Phosphotransferase (EC 2.7.1.40), encoded by HMPREF1487_RS03755.
- dADP + proton + Phosphoenolpyruvate => dATP + Pyruvate in the cytoplasm. DATP:Pyruvate O2-Phosphotransferase (EC 2.7.1.40), encoded by HMPREF1487_RS03755.
- dGDP + proton + Phosphoenolpyruvate => dGTP + Pyruvate in the cytoplasm. DATP:Pyruvate O2-Phosphotransferase (EC 2.7.1.40), encoded by HMPREF1487_RS03755.
- ATP + D-Fructose 1-phosphate => ADP + D-Fructose 1,6-bisphosphate + proton in the cytoplasm. fructose-1-phosphate kinase (EC 2.7.1.56), encoded by HMPREF1487_RS13510.
- D-Fructose 1,6-bisphosphate <=> Dihydroxyacetone phosphate + Glyceraldehyde 3-phosphate in the cytoplasm. Fructose-Bisphosphate Aldolase (EC 4.1.2.13), encoded by HMPREF1487_RS07870.
- Dihydroxyacetone phosphate <=> Glyceraldehyde 3-phosphate in the cytoplasm. Triose-Phosphate Isomerase (EC 5.3.1.1), encoded by HMPREF1487_RS05610 or HMPREF1487_RS11425.
- Glyceraldehyde 3-phosphate + Nicotinamide adenine dinucleotide + hydrogenphosphate <=> 3-Phospho-D-glyceroyl phosphate + proton + Nicotinamide adenine dinucleotide - reduced in the cytoplasm. Glyceraldehyde-3-Phosphate Dehydrogenase (EC 1.2.1.12, 1.2.1.59), encoded by HMPREF1487_RS19570.
- 3-Phospho-D-glyceroyl phosphate + Water => 3-Phospho-D-glycerate + proton + hydrogenphosphate in the cytoplasm. Acylphosphatase (EC 3.6.1.7), encoded by HMPREF1487_RS03430.
- 3-Phospho-D-glycerate + ATP <=> 3-Phospho-D-glyceroyl phosphate + ADP in the cytoplasm. Phosphoglycerate Kinase (EC 2.7.2.3), encoded by HMPREF1487_RS07875.
- Glyceraldehyde 3-phosphate + Nicotinamide adenine dinucleotide phosphate + hydrogenphosphate <=> 3-Phospho-D-glyceroyl phosphate + proton + Nicotinamide adenine dinucleotide phosphate - reduced in the cytoplasm. D-Glyceraldehyde-3-phosphate:NADP+ oxidoreductase(phosphorylating) (EC 1.2.1.13, 1.2.1.59), encoded by HMPREF1487_RS15920.
- D-Glycerate 2-phosphate <=> 3-Phospho-D-glycerate in the cytoplasm. Phosphoglycerate Mutase (EC 5.4.2.1, 5.4.2.11, 5.4.2.12), encoded by HMPREF1487_RS08060.
- D-Fructose 1,6-bisphosphate + Water => D-Fructose 6-phosphate + hydrogenphosphate in the cytoplasm. Fructose-Bisphosphatase (EC 3.1.3.11), encoded by HMPREF1487_RS05175.
- beta-D-glucose 6-phosphate <=> D-Fructose 6-phosphate in the cytoplasm. beta-D-Glucose 6-phosphate ketol-isomerase (EC 5.3.1.9), encoded by HMPREF1487_RS11515 or HMPREF1487_RS05700.
- D-Glucose 6-phosphate <=> D-Fructose 6-phosphate in the cytoplasm. Glucose-6-Phosphate Isomerase (EC 5.3.1.9), encoded by HMPREF1487_RS11515 or HMPREF1487_RS05700.
- beta D-glucose <=> D-glucose in the cytoplasm. aldose 1-epimerase (glucose), reversible (EC 5.1.3.3), encoded by HMPREF1487_RS22640 or HMPREF1487_RS16280.
- ATP + D-glucose => ADP + D-Glucose 6-phosphate + proton in the cytoplasm. Hexokinase (D-Glucose:ATP) (EC 2.7.1.1, 2.7.1.2), encoded by HMPREF1487_RS19560.
- D-Glucose 1-phosphate <=> D-Glucose 6-phosphate in the cytoplasm. Phosphoglucomutase (EC 5.4.2.2, 5.4.2.5, 5.4.2.8), encoded by HMPREF1487_RS09665 or HMPREF1487_RS20680.
- beta D-Glucose 1-phosphate <=> beta-D-glucose 6-phosphate in the cytoplasm. phosphoglucomutase (EC 5.4.2.2), encoded by HMPREF1487_RS06085.

Genes: HMPREF1487_RS18530, HMPREF1487_RS11510, HMPREF1487_RS15755, HMPREF1487_RS03430, HMPREF1487_RS06310, HMPREF1487_RS06055, HMPREF1487_RS10640, HMPREF1487_RS09360, HMPREF1487_RS24280, HMPREF1487_RS06060, HMPREF1487_RS10780, HMPREF1487_RS06860, HMPREF1487_RS14415, HMPREF1487_RS07870, HMPREF1487_RS05175, HMPREF1487_RS13510, HMPREF1487_RS11515, HMPREF1487_RS05700, HMPREF1487_RS22640, HMPREF1487_RS16280, HMPREF1487_RS19570, HMPREF1487_RS15920, HMPREF1487_RS19560, HMPREF1487_RS24290, HMPREF1487_RS12660, HMPREF1487_RS16425, HMPREF1487_RS07875, HMPREF1487_RS08060, HMPREF1487_RS09665, HMPREF1487_RS20680, HMPREF1487_RS06085, HMPREF1487_RS16345, HMPREF1487_RS03755, HMPREF1487_RS05610, HMPREF1487_RS11425